638_or_mb1_mdr_rdr_dp_mb2_lib_bz_fix (JorgeAEP/JorgeEspejel_MasterThesis): Inositol phosphate metabolism
Organism: an organism or community that the file does not name
3 reactions and 2 genes.
The model file names no subsystems; reactions are grouped by the subsystem or pathway that their identifiers have in BiGG, VMH, KEGG or MetaCyc, so a group may be only a fragment of its pathway.

- D-Glucose 6-phosphate → 1D-myo-Inositol 1-phosphate in the cytosol. Myo Inositol 1 phosphate synthase (EC 5.5.1.4), encoded by PIEJJB_02194.
- D-Glucose 6-phosphate ⇌ 1D-myo-Inositol 3-phosphate in the cytosol. 1D-myo-inositol-3-phosphate lyase (isomerizing) (EC 5.5.1.4), encoded by PIEJJB_02194.
- H2O + 1D-myo-Inositol 3-phosphate → Myo-Inositol + Phosphate in the cytosol. 1D-myo-Inositol 3-phosphate phosphohydrolase (EC 3.1.3.25), encoded by PIEJJB_00418.